# Biosynthesis of nucleotide sugars - Saccharomonospora xinjiangensis
KEGG pathway sacc01250
Organism: Saccharomonospora xinjiangensis (Prokaryotes > Bacteria > Actinomycetota > Saccharomonospora)
Genes are placed on KEGG's reference pathway by orthology. The organism may not use every step.
Class: Pathway map

[UDP-MurNAc biosynthesis, Fru-6P => UDP-MurNAc (module M00995, complete in this genome)]
Step 1: D-Fructose 6-phosphate => D-Glucosamine 6-phosphate. L-Glutamine + D-Fructose 6-phosphate <=> L-Glutamate + D-Glucosamine 6-phosphate (R00768, EC 2.6.1.16). Catalysed by glutamine---fructose-6-phosphate transaminase (isomerizing): glmS1 (EYD13_02525), glmS2 (EYD13_19240).
Step 2: D-Glucosamine 6-phosphate => alpha-D-Glucosamine 1-phosphate. alpha-D-Glucosamine 1-phosphate <=> D-Glucosamine 6-phosphate (R02060, EC 5.4.2.10). Catalysed by phosphoglucosamine mutase: glmM (EYD13_02500).
Step 3: alpha-D-Glucosamine 1-phosphate => N-Acetyl-alpha-D-glucosamine 1-phosphate. Acetyl-CoA + alpha-D-Glucosamine 1-phosphate <=> CoA + N-Acetyl-alpha-D-glucosamine 1-phosphate (R05332, EC 2.3.1.157). Catalysed by bifunctional UDP-N-acetylglucosamine pyrophosphorylase / glucosamine-1-phosphate N-acetyltransferase: glmU (EYD13_18025).
Step 4: N-Acetyl-alpha-D-glucosamine 1-phosphate => UDP-N-acetyl-alpha-D-glucosamine. UTP + N-Acetyl-alpha-D-glucosamine 1-phosphate <=> Diphosphate + UDP-N-acetyl-alpha-D-glucosamine (R00416, EC 2.7.7.23). Catalysed by bifunctional UDP-N-acetylglucosamine pyrophosphorylase / glucosamine-1-phosphate N-acetyltransferase: glmU.
Step 5: UDP-N-acetyl-alpha-D-glucosamine => UDP-N-acetyl-3-(1-carboxyvinyl)-D-glucosamine. Phosphoenolpyruvate + UDP-N-acetyl-alpha-D-glucosamine <=> UDP-N-acetyl-3-(1-carboxyvinyl)-D-glucosamine + Orthophosphate (R00660, EC 2.5.1.7). Catalysed by UDP-N-acetylglucosamine 1-carboxyvinyltransferase: murA (EYD13_16305).
Step 6: UDP-N-acetyl-3-(1-carboxyvinyl)-D-glucosamine => UDP-N-acetylmuramate. UDP-N-acetylmuramate + NAD+ <=> UDP-N-acetyl-3-(1-carboxyvinyl)-D-glucosamine + NADH + H+ (R03191, EC 1.3.1.98). Catalysed by UDP-N-acetylmuramate dehydrogenase: murB (EYD13_01525). Alternatively: UDP-N-acetylmuramate + NADP+ <=> UDP-N-acetyl-3-(1-carboxyvinyl)-D-glucosamine + NADPH + H+ (R03192, EC 1.3.1.98). Catalysed by UDP-N-acetylmuramate dehydrogenase: murB.

[GDP-Man biosynthesis, Fru-6P => GDP-Man (module M01000, complete in this genome)]
Step 1: D-Fructose 6-phosphate <=> D-Mannose 6-phosphate. D-Mannose 6-phosphate <=> D-Fructose 6-phosphate (R00772, EC 5.3.1.8). Catalysed by mannose-6-phosphate isomerase: gmuF (EYD13_15730), manA (EYD13_17210).
Step 2: D-Mannose 6-phosphate <=> D-Mannose 1-phosphate (R01818, EC 5.4.2.8). Catalysed by phosphomannomutase: EYD13_03145, algC (EYD13_17225).
Step 3: D-Mannose 1-phosphate => GDP-mannose. GTP + D-Mannose 1-phosphate <=> Diphosphate + GDP-mannose (R00885, EC 2.7.7.13). Catalysed by mannose-1-phosphate guanylyltransferase: hddC (EYD13_03455).

[UDP-Gal biosynthesis, Gal => UDP-Gal (module M00554, complete in this genome)]
Step 1: alpha-D-Galactose => alpha-D-Galactose 1-phosphate. ATP + alpha-D-Galactose <=> ADP + alpha-D-Galactose 1-phosphate (R01092, EC 2.7.1.6). Catalysed by galactokinase: galK1 (EYD13_08090), galK2 (EYD13_15075).
Step 2: alpha-D-Galactose 1-phosphate => UDP-alpha-D-galactose. UDP-glucose + alpha-D-Galactose 1-phosphate <=> D-Glucose 1-phosphate + UDP-alpha-D-galactose (R00955, EC 2.7.7.12). Catalysed by UDPglucose--hexose-1-phosphate uridylyltransferase: galT1 (EYD13_08080), galT2 (EYD13_18275).

[UDP-Galf biosynthesis, UDP-Glc => UDP-Galf (module M01004, complete in this genome)]
Step 1: UDP-glucose <=> UDP-alpha-D-galactose (R00291, EC 5.1.3.2). Catalysed by UDP-glucose 4-epimerase: EYD13_01605, galE (EYD13_15080), rfbB (EYD13_18770).
Step 2: UDP-alpha-D-galactose <=> UDP-alpha-D-galactofuranose (R00505, EC 5.4.99.9). Catalysed by UDP-galactopyranose mutase: glf (EYD13_00760).

[ADP-LDmanHep biosynthesis, sedoheptulose-7P => ADP-LDmanHep (module M00064, partly present)]
Step 1: Sedoheptulose 7-phosphate <=> D-glycero-beta-D-manno-Heptose 7-phosphate (R05645, EC 5.3.1.28). Catalysed by D-sedoheptulose 7-phosphate isomerase: gmhA1 (EYD13_04380), gmhA2 (EYD13_04390), gmhA3 (EYD13_06145).
Step 2: D-glycero-beta-D-manno-Heptose 7-phosphate => D-glycero-beta-D-manno-Heptose 1,7-bisphosphate. ATP + D-glycero-beta-D-manno-Heptose 7-phosphate <=> ADP + D-glycero-beta-D-manno-Heptose 1,7-bisphosphate (R05646, EC 2.7.1.167). Catalysed by D-beta-D-heptose 7-phosphate kinase / D-beta-D-heptose 1-phosphate adenosyltransferase: hldE (EYD13_06140).
Step 3: D-glycero-beta-D-manno-Heptose 1,7-bisphosphate => D-glycero-beta-D-manno-Heptose 1-phosphate. Reaction R05647. No gene is listed for this step.
Step 4: D-glycero-beta-D-manno-Heptose 1-phosphate => ADP-D-glycero-beta-D-manno-heptose. ATP + D-glycero-beta-D-manno-Heptose 1-phosphate <=> Diphosphate + ADP-D-glycero-beta-D-manno-heptose (R05644, EC 2.7.7.70). Catalysed by D-beta-D-heptose 7-phosphate kinase / D-beta-D-heptose 1-phosphate adenosyltransferase: hldE.
Step 5: ADP-D-glycero-beta-D-manno-heptose => ADP-L-glycero-beta-D-manno-heptose. Reaction R05176. No gene is listed for this step.

[UDP-Glc biosynthesis, Glc => UDP-Glc (module M00549, partly present)]
Step 1: alpha-D-Glucose => alpha-D-Glucose 6-phosphate. ATP + alpha-D-Glucose <=> ADP + alpha-D-Glucose 6-phosphate (R01786, EC 2.7.1.2). Catalysed by glucokinase: glkA (EYD13_13855). Alternatively: Polyphosphate + alpha-D-Glucose <=> Polyphosphate + alpha-D-Glucose 6-phosphate (R02189, EC 2.7.1.63). Catalysed by polyphosphate glucokinase: ppgK (EYD13_13580).
Step 2: alpha-D-Glucose 6-phosphate => D-Glucose 1-phosphate. Reaction R00959. No gene is listed for this step.
Step 3: D-Glucose 1-phosphate => UDP-glucose. UTP + D-Glucose 1-phosphate <=> Diphosphate + UDP-glucose (R00289, EC 2.7.7.9). Catalysed by UTP--glucose-1-phosphate uridylyltransferase: gtaB1 (EYD13_08980), gtaB2 (EYD13_18230).

[dTDP-L-Rha biosynthesis, Glc-1P => dTDP-L-Rha (module M00793, partly present)]
Step 1: D-Glucose 1-phosphate => dTDP-glucose. dTTP + D-Glucose 1-phosphate <=> Diphosphate + dTDP-glucose (R02328, EC 2.7.7.24). Catalysed by glucose-1-phosphate thymidylyltransferase: rmlA1 (EYD13_01935).
Step 2: dTDP-glucose => dTDP-4-oxo-6-deoxy-D-glucose. dTDP-glucose <=> dTDP-4-oxo-6-deoxy-D-glucose + H2O (R06513, EC 4.2.1.46). Catalysed by dTDP-glucose 4,6-dehydratase: strE1 (EYD13_03410), strE2 (EYD13_06165).
Step 3: dTDP-4-oxo-6-deoxy-D-glucose => dTDP-4-dehydro-beta-L-rhamnose. Reaction R06514. No gene is listed for this step.
Step 4: dTDP-4-dehydro-beta-L-rhamnose => dTDP-L-rhamnose. dTDP-L-rhamnose + NADP+ <=> dTDP-4-dehydro-beta-L-rhamnose + NADPH + H+ (R02777, EC 1.1.1.133). Catalysed by dTDP-4-dehydrorhamnose reductase: rmlD (EYD13_03415).

[dTDP-L-megosamine biosynthesis (module M00800, partly present)]
Step 1: dTDP-4-oxo-6-deoxy-D-glucose => dTDP-3,4-dioxo-2,6-dideoxy-D-glucose. dTDP-4-oxo-6-deoxy-D-glucose <=> dTDP-3,4-dioxo-2,6-dideoxy-D-glucose + H2O (R05518, EC 4.2.1.159). Catalysed by dTDP-4-dehydro-6-deoxy-alpha-D-glucopyranose 2,3-dehydratase: EYD13_16500.
Step 2: dTDP-3,4-dioxo-2,6-dideoxy-D-glucose => dTDP-3-amino-2,3,6-trideoxy-4-keto-D-glucose. dTDP-3,4-dioxo-2,6-dideoxy-D-glucose + L-Glutamate <=> dTDP-3-amino-2,3,6-trideoxy-4-keto-D-glucose + 2-Oxoglutarate (R06631, EC 2.6.1.-). Catalysed by dTDP-3-amino-2,3,6-trideoxy-4-keto-D-glucose/dTDP-3-amino-3,4,6-trideoxy-alpha-D-glucose/dTDP-2,6-dideoxy-D-kanosamine transaminase: fdtB (EYD13_16495).
Step 3: dTDP-3-amino-2,3,6-trideoxy-4-keto-D-glucose => dTDP-3-N,N-dimethylamino-2,3,6-trideoxy-4-keto-D-glucose. Reaction R11045. No gene is listed for this step.
Step 4: dTDP-3-N,N-dimethylamino-2,3,6-trideoxy-4-keto-D-glucose <=> dTDP-3-N,N-dimethylamino-4-oxo-2,3,6-trideoxy-L-allose (R11046, EC 5.1.3.-). Catalysed by 5-epimerase: rmlC (EYD13_17005).
Step 5: dTDP-3-N,N-dimethylamino-4-oxo-2,3,6-trideoxy-L-allose => dTDP-L-megosamine. Reaction R11047. No gene is listed for this step.

[Further reactions]
- UDP-N-acetyl-alpha-D-glucosamine => UDP-2-acetamido-2,6-dideoxy-beta-L-arabino-hexos-4-ulose. UDP-N-acetyl-alpha-D-glucosamine <=> UDP-2-acetamido-2,6-dideoxy-beta-L-arabino-hexos-4-ulose + H2O (R09697, EC 4.2.1.115). Catalysed by UDP-N-acetylglucosamine 4,6-dehydratase: pseB (EYD13_00890).
- dTDP-3-methyl-4-oxo-2,6-dideoxy-D-glucose <=> dTDP-3-methyl-4-oxo-2,6-dideoxy-L-allose (R08934, EC 5.1.3.-). Catalysed by 5-epimerase: rmlC.
- dTDP-4-oxo-2,6-dideoxy-D-allose <=> dTDP-4-oxo-2,6-dideoxy-L-mannose (R06433, EC 5.1.3.-). Catalysed by 5-epimerase: rmlC.
- GDP-mannose => GDP-4-dehydro-6-deoxy-D-mannose. GDP-mannose <=> GDP-4-dehydro-6-deoxy-D-mannose + H2O (R00888, EC 4.2.1.47). Catalysed by GDPmannose 4,6-dehydratase: gmd (EYD13_00410).
- dTDP-3-oxo-4,6-dideoxy-D-glucose => dTDP-3-amino-3,4,6-trideoxy-D-glucose. dTDP-3-oxo-4,6-dideoxy-D-glucose + L-Glutamate <=> dTDP-3-amino-3,4,6-trideoxy-D-glucose + 2-Oxoglutarate (R06426, EC 2.6.1.106). Catalysed by dTDP-3-amino-2,3,6-trideoxy-4-keto-D-glucose/dTDP-3-amino-3,4,6-trideoxy-alpha-D-glucose/dTDP-2,6-dideoxy-D-kanosamine transaminase: fdtB.
- dTDP-3-oxo-2,6-dideoxy-D-glucose <=> dTDP-2,6-dideoxy-D-kanosamine (R08928). Catalysed by dTDP-3-amino-2,3,6-trideoxy-4-keto-D-glucose/dTDP-3-amino-3,4,6-trideoxy-alpha-D-glucose/dTDP-2,6-dideoxy-D-kanosamine transaminase: fdtB.
- Sedoheptulose 7-phosphate <=> D-glycero-alpha-D-manno-Heptose 7-phosphate (R09769, EC 5.3.1.28). Catalysed by D-sedoheptulose 7-phosphate isomerase: gmhA1, gmhA2, gmhA3.
- 1,6-Anhydro-N-acetyl-beta-muramate => N-Acetylmuramic acid 6-phosphate. ATP + 1,6-Anhydro-N-acetyl-beta-muramate + H2O <=> ADP + N-Acetylmuramic acid 6-phosphate (R12755, EC 2.7.1.170). Catalysed by anhydro-N-acetylmuramic acid kinase: anmK (EYD13_05230).
- UDP-glucose => UDP-glucuronate. UDP-glucose + H2O + 2 NAD+ <=> UDP-glucuronate + 2 NADH + 2 H+ (R00286, EC 1.1.1.22). Catalysed by UDPglucose 6-dehydrogenase: tuaD (EYD13_06125).
- UDP-N-acetyl-alpha-D-glucosamine <=> UDP-N-acetyl-D-mannosamine (R00420, EC 5.1.3.14). Catalysed by UDP-N-acetylglucosamine 2-epimerase (non-hydrolysing): wbpI (EYD13_08990).
- dTDP-3-amino-2,3,6-trideoxy-4-keto-D-glucose => dTDP-3-amino-2,3,6-trideoxy-C-methyl-D-erythro-hexopyranos-4-ulose. dTDP-3-amino-2,3,6-trideoxy-4-keto-D-glucose + S-Adenosyl-L-methionine <=> dTDP-3-amino-2,3,6-trideoxy-C-methyl-D-erythro-hexopyranos-4-ulose + S-Adenosyl-L-homocysteine (R06627). Catalysed by methylation protein EvaC: EYD13_16510.
- dTDP-3-amino-2,3,6-trideoxy-C-methyl-D-erythro-hexopyranos-4-ulose <=> dTDP-L-4-oxovancosamine (R06628, EC 5.1.3.-). Catalysed by 5-epimerase: rmlC.
- dTDP-3-amino-2,3,6-trideoxy-4-keto-D-glucose <=> dTDP-3-amino-4-oxo-2,3,6-trideoxy-L-allose (R11138). Catalysed by 5-epimerase: rmlC.
- alpha-D-Glucose 6-phosphate <=> D-Fructose 6-phosphate (R13199, EC 5.3.1.9). Catalysed by glucose-6-phosphate isomerase: pgi (EYD13_09100).
- UDP-glucose => UDP-6-sulfoquinovose. UDP-glucose + Sulfite <=> UDP-6-sulfoquinovose + H2O (R05775, EC 3.13.1.1). Catalysed by UDP-sulfoquinovose synthase: rfbE (EYD13_18755).
- UDP-L-arabinose <=> UDP-L-arabinofuranose (R09009, EC 5.4.99.9). Catalysed by UDP-galactopyranose mutase: glf.
- D-Fructose => D-Fructose 6-phosphate. ATP + D-Fructose <=> ADP + D-Fructose 6-phosphate (R00760, EC 2.7.1.4). Catalysed by fructokinase: kdgK3 (EYD13_18685).

[Modules complete in this genome]
- UDP-Gal biosynthesis, Gal => UDP-Gal (M00554)
- UDP-GlcNAc biosynthesis, prokaryotes, Fru-6P => UDP-GlcNAc (M00909)
- UDP-MurNAc biosynthesis, Fru-6P => UDP-MurNAc (M00995)
- UDP-Galf biosynthesis, UDP-Glc => UDP-Galf (M01004)
- GDP-Man biosynthesis, Fru-6P => GDP-Man (M01000)
